One subsystem of Lactobacillus reuteri strain RC-14 (Tjmoutinho/Lactobacillus), a genome-scale metabolic model of Limosilactobacillus reuteri: 15 reactions and 11 genes.
The model file names no subsystems; reactions are grouped by the subsystem or pathway that their identifiers have in BiGG, VMH, KEGG or MetaCyc, so a group may be only a fragment of its pathway.

- UDP-glucose <-> UDP-galactose in the cytosol. UDPglucose 4-epimerase (EC 5.1.3.2), encoded by 1598_._370_._peg_._518.
- UDP-galactose <-> UDP-D-galacto-1,4-furanose in the cytosol. UDP-D-galactopyranose furanomutase (EC 5.4.99.9), encoded by 1598_._370_._peg_._45.
- UTP + D-Galactose 1-phosphate <-> PPi + UDP-galactose in the cytosol. UTP:alpha-D-galactose-1-phosphate uridylyltransferase (EC 2.7.7.10), encoded by 1598_._370_._peg_._2026.
- 6-Phospho-D-galactose <-> D-Tagatose 6-phosphate in the cytosol. D-Galactose 6-phosphate ketol-isomerase (EC 5.3.1.26), encoded by 1598_._370_._peg_._1250.
- UTP + D-Tagatose 6-phosphate <-> UDP + H+ + D-Tagatose 1,6-biphosphate in the cytosol. UTP:D-Tagatose 6-phosphate 1-phosphotransferase (EC 2.7.1.11), encoded by 1598_._370_._peg_._1809 or 1598_._370_._peg_._1841.
- CTP + D-Tagatose 6-phosphate <-> H+ + CDP + D-Tagatose 1,6-biphosphate in the cytosol. CTP:D-Tagatose 6-phosphate 1-phosphotransferase (EC 2.7.1.11), encoded by 1598_._370_._peg_._1809 or 1598_._370_._peg_._1841.
- ATP + D-Tagatose 6-phosphate <-> ADP + H+ + D-Tagatose 1,6-biphosphate in the cytosol. ATP:D-tagatose-6-phosphate 1-phosphotransferase (EC 2.7.1.11, 2.7.1.144, 2.7.1.56), encoded by (1598_._370_._peg_._1809 or 1598_._370_._peg_._1841) or 1598_._370_._peg_._2027.
- ITP + D-Tagatose 6-phosphate <-> H+ + IDP + D-Tagatose 1,6-biphosphate in the cytosol. ITP:D-Tagatose 6-phosphate 1-phosphotransferase (EC 2.7.1.11), encoded by 1598_._370_._peg_._1809 or 1598_._370_._peg_._1841.
- H2O + Stachyose -> Galactose + Melitose in the cytosol. a-galactosidase (stachyose) (EC 3.2.1.22), encoded by 1598_._370_._peg_._697 or 1598_._370_._peg_._852.
- H2O + Melibiose <-> D-Glucose + Galactose in the cytosol. melibiose galactohydrolase (EC 3.2.1.22), encoded by 1598_._370_._peg_._697 or 1598_._370_._peg_._852.
- ATP + Galactose <-> ADP + H+ + D-Galactose 1-phosphate in the cytosol. ATP:D-galactose 1-phosphotransferase (EC 2.7.1.6), encoded by 1598_._370_._peg_._2027.
- H2O + Melitose -> Sucrose + Galactose in the cytosol. Raffinose galactohydrolase (EC 3.2.1.22), encoded by 1598_._370_._peg_._697 or 1598_._370_._peg_._852.
- H2O + Sucrose -> D-Glucose + D-Fructose in the cytosol. sucrose glucohydrolase (EC 3.2.1.10, 3.2.1.20, 3.2.1.48), encoded by 1598_._370_._peg_._1499.
- 2-Dehydro-3-deoxy-D-galactonate 6-phosphate <-> Pyruvate + Glyceraldehyde3-phosphate in the cytosol. 2-dehydro-3-deoxy-D-galactonate-6-phosphate D-glyceraldehyde-3-phosphate-lyase (pyruvate-forming) (EC 4.1.2.21, 4.1.2.55), encoded by 1598_._370_._peg_._1801.
- H2O + Manninotriose -> Galactose + Melibiose in the cytosol. rxn03838 (EC 3.2.1.22), encoded by 1598_._370_._peg_._697 or 1598_._370_._peg_._852.

Genes: 1598_._370_._peg_._1809, 1598_._370_._peg_._1841, 1598_._370_._peg_._2027, 1598_._370_._peg_._518, 1598_._370_._peg_._1499, 1598_._370_._peg_._45, 1598_._370_._peg_._1250, 1598_._370_._peg_._697, 1598_._370_._peg_._852, 1598_._370_._peg_._2026, 1598_._370_._peg_._1801

Subsystem: Galactose metabolism